Path2Models BMID000000141071: Histidine metabolism
Organism: Corynebacterium efficiens (strain DSM 44549 / YS-314 / AJ 12310 / JCM 11189 / NBRC 100395)
19 reactions and 28 genes.
The model assigns no subsystems; reactions are grouped by the KEGG pathway of their KEGG reaction, so a group may be only a fragment of its pathway. Arrows are two-way because the pipeline did not curate directions.

1. 1-(5-phospho-D-ribosyl)-ATP:diphosphate phospho-alpha-D-ribosyl-transferase (MNXR55088_i), EC 2.4.2.17
   ATP + 5-phosphoribosyl diphosphate <=> diphosphate(3-) + 1-(5-phospho-D-ribosyl)-ATP  (intracellular)
   Genes: CE1634 or MetaCyc_GJW8_1661_MONOMER
   KEGG R01071

2. Phosphoribosyl-ATP pyrophosphohydrolase (MNXR4426_i), EC 3.6.1.31
   H(+) + diphosphate(3-) + 1-(5-phosphoribosyl)-5'-AMP <=> 1-(5-phospho-D-ribosyl)-ATP + H2O  (intracellular)
   Genes: CE1635 or MetaCyc_GJW8_1662_MONOMER
   KEGG R04035

3. D-erythro-1-(Imidazol-4-yl)glycerol 3-phosphate hydro-lyase (MNXR3090_i), EC 4.2.1.19
   3-(imidazol-4-yl)-2-oxopropyl phosphate(2-) + H2O <=> D-erythro-1-(imidazol-4-yl)glycerol 3-phosphate(2-)  (intracellular)
   Genes: CE2001 or MetaCyc_GJW8_2037_MONOMER
   KEGG R03457

4. R04558 (MNXR31741_i), EC 2.4.2.-, 4.1.3.-
   H(+) + D-erythro-1-(imidazol-4-yl)glycerol 3-phosphate(2-) + 5-amino-1-(5-phospho-D-ribosyl)imidazole-4-carboxamide(2-) + L-glutamate <=> 5-[(5-phospho-1-deoxy-D-ribulos-1-ylimino)methylamino]-1-(5-phospho-D-ribosyl)imidazole-4-carboxamide + L-glutamine zwitterion  (intracellular)
   Genes: CE1994 or CE1997 or MetaCyc_GJW8_2030_MONOMER or MetaCyc_GJW8_2033_MONOMER
   KEGG R04558

5. N-(5'-Phospho-D-ribosylformimino)-5-amino-1- (5''-phospho-D-ribosyl)-4-imidazolecarboxamide ketol-isomerase (MNXR4439_i), EC 5.3.1.16
   1-(5-phospho-D-ribosyl)-5-[(5-phospho-D-ribosylamino)methylideneamino]imidazole-4-carboxamide(4-) <=> 5-[(5-phospho-1-deoxy-D-ribulos-1-ylimino)methylamino]-1-(5-phospho-D-ribosyl)imidazole-4-carboxamide  (intracellular)
   Genes: CE1996 or MetaCyc_GJW8_2032_MONOMER
   KEGG R04640

6. 1-(5-phospho-D-ribosyl)-AMP 1,6-hydrolase (MNXR4424_i), EC 3.5.4.19
   1-(5-phospho-D-ribosyl)-5-[(5-phospho-D-ribosylamino)methylideneamino]imidazole-4-carboxamide(4-) <=> 1-(5-phosphoribosyl)-5'-AMP + H2O  (intracellular)
   Genes: CE1993 or MetaCyc_GJW8_2029_MONOMER
   KEGG R04037

7. S-adenosyl-L-methionine:L-histidine N-methyltransferase (MNXR790_i), EC 2.1.1.-
   H(+) + S-adenosyl-L-homocysteine + N(pros)-methyl-L-histidine <=> L-histidine zwitterion + S-adenosyl-L-methionine  (intracellular)
   Genes: CE0900 or CE1797
   KEGG R01159

8. L-histidinal:NAD+ oxidoreductase (MNXR59227_i), EC 1.1.1.23
   H2O + L-histidinal + NAD(+) <=> 2 H(+) + NADH(2-) + L-histidine zwitterion  (intracellular)
   Genes: CE2003 or MetaCyc_GJW8_2039_MONOMER
   KEGG R01163

9. L-histidine ammonia-lyase (urocanate-forming) (MNXR2963_i), EC 4.3.1.3
   NH4(+) + trans-urocanate <=> L-histidine zwitterion  (intracellular)
   KEGG R01168

10. Imidazole acetaldehyde:NAD+ oxidoreductase (MNXR3098_i), EC 1.2.1.3
   2 H(+) + NADH(2-) + imidazole-4-acetate <=> imidazole-4-acetaldehyde + H2O + NAD(+)  (intracellular)
   Genes: CE0079 or CE0555 or CE2625
   KEGG R04065

11. L-Histidinol:NAD+ oxidoreductase (MNXR58251_i), EC 1.1.1.23
   H(+) + NADH(2-) + L-histidinal <=> L-histidinol(1+) + NAD(+)  (intracellular)
   Genes: CE2003 or MetaCyc_GJW8_2039_MONOMER
   KEGG R03012

12. L-Histidinol-phosphate phosphohydrolase (MNXR2969_i), EC 3.1.3.15
   L-histidinol(1+) + phosphate <=> L-histidinol phosphate(1-) + H2O  (intracellular)
   Genes: CE0809 or MetaCyc_GJW8_2037_MONOMER
   KEGG R03013

13. 5-Amino-2-oxopentanoate:2-oxoglutarate aminotransferase (MNXR31722_i), EC 2.6.1.9
   3-(imidazol-4-yl)-2-oxopropyl phosphate(2-) + L-glutamate <=> L-histidinol phosphate(1-) + 2-oxoglutarate  (intracellular)
   Genes: CE0193 or CE2002 or CE2136 or MetaCyc_GJW8_2038_MONOMER
   KEGG R03243

14. R00270 (MNXR14553_i)
   H(+) + H2O + 4-oxoglutaramate <=> H(+) + NH4(+) + 2-oxoglutarate  (intracellular)
   KEGG R00270

15. R04282 (MNXR59621_i)
   H(+) + H2O + 4-Imidazolone-5-propanoate <=> H(+) + formyl-isoglutamine  (intracellular)
   KEGG R04282

16. 4-imidazolone-5-propanoate amidohydrolase (MNXR55662_i), EC 3.5.2.7
   H(+) + H2O + 4-Imidazolone-5-propanoate <=> H(+) + N-formimidoyl-L-glutamate(1-)  (intracellular)
   KEGG R02288

17. N-Formimino-L-glutamate formiminohydrolase (MNXR33152_i), EC 3.5.3.8
   H2O + N-formimidoyl-L-glutamate(1-) <=> formamide + L-glutamate  (intracellular)
   Genes: CE1257 or MetaCyc_GJW8_1276_MONOMER
   KEGG R02285

18. 5-Formiminotetrahydrofolate:L-glutamate N-formiminotransferase (MNXR32839_i), EC 2.1.2.5, 4.3.1.4
   L-glutamate + 5-formimidoyltetrahydrofolate(2-) <=> N-formimidoyl-L-glutamate(1-) + (6S)-5,6,7,8-tetrahydrofolate  (intracellular)
   Genes: CE1257
   KEGG R02287

19. 4,5-Dihydro-4-oxo-5-imidazolepropanoate hydro-lyase (MNXR56038_i), EC 4.2.1.49
   H(+) + 4-Imidazolone-5-propanoate <=> H(+) + H2O + trans-urocanate  (intracellular)
   KEGG R02914